One subsystem of 28135.5 (emmamglass/ProbioticsAndWomensHealth), a genome-scale metabolic model of Segatella oris: 5 reactions and 13 genes.
The model file names no subsystems; reactions are grouped by the subsystem or pathway that their identifiers have in BiGG, VMH, KEGG or MetaCyc, so a group may be only a fragment of its pathway.
Gene identifiers with a prefix, such as pvs:A1sIA79_06410, appear to be sequence matches in KEGG and can belong to other species.

1. ATP:selenate adenylyltransferase, EC 2.7.7.4
   Selenate + ATP <=> PPi + Adenylylselenate  (cytosol)
   Genes: pvs:A1sIA79_06410 or brj:BKD03_09870 or rpe:RPE_1761 or cad:Curi_c25190 or bra:BRADO1063 or nde:NIDE0411 or swd:Swoo_1687

2. Hydrogen selenide:NADP+ oxidoreductase, EC 1.8.1.-, 1.8.1.9
   Selenite + 3 NADPH + 4 H+ <=> Selenide + 3 H2O + 3 NADP  (cytosol)
   Genes: tpr:Tpau_2496 or mll:B1R94_15795 or emt:CPZ25_015905

3. methaneselenol:NADP+ oxidoreductase, EC 1.8.1.9
   Methylselenic acid + 2 NADPH + 3 H+ <=> Methaneselenol + 2 H2O + 2 NADP  (cytosol)
   Genes: tpr:Tpau_2496 or mll:B1R94_15795 or emt:CPZ25_015905

4. Selenocystathionine L-homocysteine-lyase (deaminating), EC 4.4.1.8
   Selenocystathionine + H2O <=> Selenohomocysteine + NH3 + Pyruvate  (cytosol)
   Genes: poc:NCTC13071_02502

5. 5-methyltetrahydropteroyltri-L-glutamate:L-selenohomocysteine Se-methyltransferase, EC 2.1.1.13, 2.1.1.14
   5-Methyltetrahydropteroyltri-L-glutamate + Selenohomocysteine <=> Tetrahydropteroyltri-L-glutamate + Selenomethionine  (cytosol)
   Genes: daa:AKL17_2636 or pdt:Prede_0762

Genes: pvs:A1sIA79_06410, brj:BKD03_09870, rpe:RPE_1761, cad:Curi_c25190, bra:BRADO1063, nde:NIDE0411, swd:Swoo_1687, tpr:Tpau_2496, mll:B1R94_15795, emt:CPZ25_015905, poc:NCTC13071_02502, daa:AKL17_2636, pdt:Prede_0762

Subsystem: Selenocompound metabolism